Plant polysaccharide degradation in Bacteroides xylanisolvens SD CC 1b
Subsystem of Bacteroides xylanisolvens SD CC 1b (cgj-tang/MAMBO_MCMC_run), a genome-scale metabolic model of Bacteroides xylanisolvens SD CC 1b. It holds 3 reactions and 10 genes.
The model file names no subsystems; reactions are grouped by the subsystem or pathway that their identifiers have in BiGG, VMH, KEGG or MetaCyc, so a group may be only a fragment of its pathway.

- Arabinotriose + 2 H2O -> 3 L-arabinose in the extracellular. arabinotriose arabinosidase (EC 3.2.1.55), encoded by (0000000.0.peg.1254 [g116] and 0000000.0.peg.2578 [g117]) or (0000000.0.peg.2586 [g118] and 0000000.0.peg.3389 [g119]).
- H2O + Stachyose <-> D-Galactose + Raffinose in the cytosol. a-galactosidase (stachyose) (EC 3.2.1.22), encoded by 0000000.0.peg.1152 [g320] or 0000000.0.peg.1182 [g321] or (0000000.0.peg.2031 [g322] and 0000000.0.peg.3965 [g323] and 0000000.0.peg.3966 [g324]) or 0000000.0.peg.3241 [g325].
- 527 H2O + Oat spelt xylan, MW 79200 (DOI: 10.1002/masy.200551405) = 528 xyl_D -> 528 aldehydo-D-xylose in the extracellular. Xylan degradation, assumed extracellular (EC 3.2.1.8), no gene assigned.

Genes: 0000000.0.peg.1254, 0000000.0.peg.2578, 0000000.0.peg.2586, 0000000.0.peg.3389, 0000000.0.peg.1152, 0000000.0.peg.1182, 0000000.0.peg.2031, 0000000.0.peg.3965, 0000000.0.peg.3966, 0000000.0.peg.3241